Cardiolipin Biosynthesis CL(a-13:0/i-20:0/i-20:0/a-25:0) (SMP0048089, PW048995)

Organism: Homo sapiens
Category: Disease

Reactions
1. NADH + Dihydroxyacetone phosphate + Hydrogen Ion => NAD + Glycerol 3-phosphate; catalyst: Glycerol-3-phosphate dehydrogenase [NAD(+)], cytoplasmic (GPD1)
2. Anteisotridecanoyl-CoA + Glycerol 3-phosphate => Coenzyme A + LPA(a-13:0/0:0); catalyst: Glycerol-3-phosphate acyltransferase 1, mitochondrial (GPAM)
3. LPA(a-13:0/0:0) + Isoeicosanoyl-CoA => Coenzyme A + PA(a-13:0/i-20:0); catalyst: 1-acyl-sn-glycerol-3-phosphate acyltransferase epsilon (AGPAT5)
4. Cytidine triphosphate + PA(a-13:0/i-20:0) => CDP-DG(a-13:0/i-20:0) + Pyrophosphate; catalyst: Phosphatidate cytidylyltransferase 2 (CDS2); EC 2.7.7.41
5. CDP-DG(a-13:0/i-20:0) + Glycerol 3-phosphate => Cytidine monophosphate + PGP(a-13:0/i-20:0); catalyst: CDP-diacylglycerol--glycerol-3-phosphate 3-phosphatidyltransferase, mitochondrial (PGS1); EC 2.7.8.5
6. Water + PGP(a-13:0/i-20:0) => PG(a-13:0/i-20:0) + Phosphate; catalyst: Phosphatidylglycerophosphatase and protein-tyrosine phosphatase 1 (PTPMT1)
7. PG(a-13:0/i-20:0) + CDP-DG(i-20:0/a-25:0) => Cytidine monophosphate + CL(a-13:0/i-20:0/i-20:0/a-25:0); catalyst: Cardiolipin synthase (CRLS1)

Linked pathways
Glycolysis via Dihydroxyacetone phosphate

Proteins
Phosphatidate cytidylyltransferase 2 (CDS2, O95674); Cardiolipin synthase (CRLS1, Q9UJA2); CDP-diacylglycerol--glycerol-3-phosphate 3-phosphatidyltransferase, mitochondrial (PGS1, Q32NB8); Glycerol-3-phosphate acyltransferase 1, mitochondrial (GPAM, Q9HCL2); Glycerol-3-phosphate dehydrogenase [NAD(+)], cytoplasmic (GPD1, P21695); Phosphatidylglycerophosphatase and protein-tyrosine phosphatase 1 (PTPMT1, Q8WUK0); 1-acyl-sn-glycerol-3-phosphate acyltransferase epsilon (AGPAT5, Q9NUQ2)

Metabolites
Anteisotridecanoyl-CoA; CDP-DG(a-13:0/i-20:0); CDP-DG(i-20:0/a-25:0); CL(a-13:0/i-20:0/i-20:0/a-25:0); Coenzyme A; Cytidine monophosphate; Cytidine triphosphate; Dihydroxyacetone phosphate; Glycerol 3-phosphate; Hydrogen Ion; Isoeicosanoyl-CoA; LPA(a-13:0/0:0); NAD; NADH; PA(a-13:0/i-20:0); PG(a-13:0/i-20:0); PGP(a-13:0/i-20:0); Phosphate; Pyrophosphate; Water

Summary
Cardiolipin (CL) is an important component of the inner mitochondrial membrane where it constitutes about 20% of the total lipid composition. It is essential for the optimal function of numerous enzymes that are involved in mitochondrial energy metabolism. (Wikipedia) Cardiolipin biosynthesis occurs mainly in the mitochondria, but there also exists an alternative synthesis route for CDP-diacylglycerol that takes place in the endoplasmic reticulum. This second route may supplement this pathway. All membrane-localized enzymes are coloured dark green in the image. First, dihydroxyacetone phosphate (or glycerone phosphate) from glycolysis is used by the cytosolic enzyme glycerol-3-phosphate dehydrogenase [NAD(+)] to synthesize sn-glycerol 3-phosphate. Second, the mitochondrial outer membrane enzyme glycerol-3-phosphate acyltransferase esterifies an acyl-group to the sn-1 position of sn-glycerol 3-phosphate to form 1-acyl-sn-glycerol 3-phosphate (lysophosphatidic acid or LPA). Third, the enzyme 1-acyl-sn-glycerol-3-phosphate acyltransferase converts LPA into phosphatidic acid (PA or 1,2-diacyl-sn-glycerol 3-phosphate) by esterifying an acyl-group to the sn-2 position of the glycerol backbone. PA is then transferred to the inner mitochondrial membrane to continue cardiolipin synthesis. Fourth, magnesium-dependent phosphatidate cytidylyltransferase catalyzes the conversion of PA into CDP-diacylglycerol. Fifth, CDP-diacylglycerol--glycerol-3-phosphate 3-phosphatidyltransferase synthesizes phosphatidylglycerophosphate (PGP). Sixth, phosphatidylglycerophosphatase and protein-tyrosine phosphatase dephosphorylates PGP to form phosphatidylglycerol (PG). Last, cardiolipin synthase catalyzes the synthesis of cardiolipin by transferring a phosphatidyl group from a second CDP-diacylglycerol to PG. It requires a divalent metal cation cofactor. Newly synthesized cardiolipins undergo remodeling, a process carried out by the enzyme tafazzin. A mutated tafazzin gene disrupts this post-synthetic remodeling and causes Barth syndrome (BTHS), an X-linked human disease (PMID: 16973164). BTHS patients seem to lack acyl specificity and consequently, many potential cardiolipin species can exist (PMID: 16226238).

References
PMID 16678169, PMID 21173190, PMID 22409430, PMID 18238778, PMID 16460752, PMID 24549054, PMID 7772607, PMID 14702039, PMID 17974005